One subsystem of The Consensus Genome-Scale Metabolic Model of Yeast (hongzhonglu/digital_cell_course), a genome-scale metabolic model of Saccharomyces cerevisiae S288C: 18 reactions and 13 genes.

1. 2-deoxy-D-arabino-heptulosonate 7-phosphate synthetase, EC 2.5.1.54
   D-erythrose 4-phosphate + H2O + phosphoenolpyruvate -> 7-phospho-2-dehydro-3-deoxy-D-arabino-heptonic acid + phosphate  (mitochondrion)
   Genes: ARO3 [YDR035W] or ARO4 [YBR249C]
   KEGG R01826; MetaNetX MNXR97218

2. 3-dehydroquinate synthase, EC 1.1.1.25, 2.5.1.19, 2.7.1.71, 4.2.1.10, 4.2.3.4
   7-phospho-2-dehydro-3-deoxy-D-arabino-heptonic acid -> 3-dehydroquinate + phosphate  (cytoplasm)
   Genes: ARO1 [YDR127W]
   Evidence: PMID 6355828
   KEGG R03083; MetaNetX MNXR97447

3. 3-dehydroquinate dehydratase, EC 1.1.1.25, 2.5.1.19, 2.7.1.71, 4.2.1.10, 4.2.3.4
   3-dehydroquinate -> 3-dehydroshikimate + H2O  (cytoplasm)
   Genes: ARO1 [YDR127W]
   KEGG R03084; MetaNetX MNXR97449

4. shikimate dehydrogenase, EC 1.1.1.25, 2.5.1.19, 2.7.1.71, 4.2.1.10, 4.2.3.4
   3-dehydroshikimate + H+ + NADPH -> NADP(+) + shikimate  (cytoplasm)
   Genes: ARO1 [YDR127W]
   Evidence: PMID 6355828
   KEGG R02413; MetaNetX MNXR104378

5. prephenate dehydrogenase (NADP), EC 1.3.1.13
   NADP(+) + prephenate -> 3-(4-hydroxyphenyl)pyruvate + CO2 + NADPH  (cytoplasm)
   Genes: TYR1 [YBR166C]
   Evidence: PMID 2697638
   KEGG R01730; MetaNetX MNXR103122

6. tyrosine transaminase, EC 2.6.1.57, 2.6.1.7
   3-(4-hydroxyphenyl)pyruvate + L-alanine <-> L-tyrosine + pyruvate  (cytoplasm)
   Genes: ARO9 [YHR137W]
   Evidence: PMID 9491082, 9491083
   KEGG R00734; MetaNetX MNXR105000

7. phenylalanine transaminase, EC 2.6.1.58, 2.6.1.7
   L-phenylalanine + pyruvate <-> keto-phenylpyruvate + L-alanine  (cytoplasm)
   Genes: ARO9 [YHR137W]
   Evidence: PMID 9491082, 9491083
   KEGG R00692; MetaNetX MNXR125716
   Note: MetaNetX ID curated (PR #220) | KEGG ID curated (PR #220)

8. tryptophan transaminase, EC 2.6.1.57, 2.6.1.7
   keto-phenylpyruvate + L-tryptophan -> indole-3-pyruvate + L-phenylalanine  (cytoplasm)
   Genes: ARO9 [YHR137W]
   Evidence: PMID 9491082, 9491083
   KEGG R00684; MetaNetX MNXR104947

9. shikimate kinase, EC 1.1.1.25, 2.5.1.19, 2.7.1.71, 4.2.1.10, 4.2.3.4
   ATP + shikimate -> 3-phosphoshikimic acid + ADP + H+  (cytoplasm)
   Genes: ARO1 [YDR127W]
   Evidence: PMID 6355828
   KEGG R02412; MetaNetX MNXR104379

10. 3-phosphoshikimate 1-carboxyvinyltransferase, EC 1.1.1.25, 2.5.1.19, 2.7.1.71, 4.2.1.10, 4.2.3.4
   3-phosphoshikimic acid + phosphoenolpyruvate -> 5-O-(1-carboxyvinyl)-3-phosphoshikimic acid + phosphate  (cytoplasm)
   Genes: ARO1 [YDR127W]
   Evidence: PMID 6355828
   KEGG R03460; MetaNetX MNXR103226

11. chorismate synthase, EC 4.2.3.5
   5-O-(1-carboxyvinyl)-3-phosphoshikimic acid -> chorismate + phosphate  (cytoplasm)
   Genes: ARO2 [YGL148W]
   Evidence: PMID 8971708
   KEGG R01714; MetaNetX MNXR96709

12. anthranilate synthase, EC 4.1.3.27
   chorismate + L-glutamine -> anthranilate + H+ + L-glutamate + pyruvate  (cytoplasm)
   Genes: TRP2 [YER090W] and TRP3 [YKL211C]
   Evidence: PMID 8001582
   KEGG R00986; MetaNetX MNXR95843

13. anthranilate phosphoribosyltransferase, EC 2.4.2.18
   anthranilate + PRPP -> diphosphate + N-(5-phospho-beta-D-ribosyl)anthranilate  (cytoplasm)
   Genes: TRP4 [YDR354W]
   KEGG R01073; MetaNetX MNXR95842

14. phosphoribosylanthranilate isomerase, EC 5.3.1.24
   N-(5-phospho-beta-D-ribosyl)anthranilate -> 1-(2-carboxyphenylamino)-1-deoxy-D-ribulose 5-phosphate  (cytoplasm)
   Genes: TRP1 [YDR007W]
   Evidence: PMID 348687
   KEGG R03509; MetaNetX MNXR103156

15. indole-3-glycerol-phosphate synthase, EC 4.1.1.48, 4.1.3.27
   1-(2-carboxyphenylamino)-1-deoxy-D-ribulose 5-phosphate + H+ -> 1-C-(indol-3-yl)glycerol 3-phosphate + CO2 + H2O  (cytoplasm)
   Genes: TRP3 [YKL211C]
   Evidence: PMID 6323449
   KEGG R03508; MetaNetX MNXR100814

16. tryptophan synthase (indoleglycerol phosphate), EC 4.2.1.20
   1-C-(indol-3-yl)glycerol 3-phosphate + L-serine -> glyceraldehyde 3-phosphate + H2O + L-tryptophan  (cytoplasm)
   Genes: TRP5 [YGL026C]
   Evidence: PMID 6342605
   MetaNetX MNXR132685

17. chorismate mutase, EC 5.4.99.5
   chorismate -> prephenate  (cytoplasm)
   Genes: ARO7 [YPR060C]
   Evidence: PMID 3027508
   KEGG R01715; MetaNetX MNXR96708

18. prephenate dehydratase, EC 4.2.1.51
   H+ + prephenate -> CO2 + H2O + keto-phenylpyruvate  (cytoplasm)
   Genes: PHA2 [YNL316C]
   Evidence: PMID 7502583
   KEGG R01373; MetaNetX MNXR126086
   Note: MetaNetX ID curated (PR #220)

Subsystem: Phenylalanine, tyrosine and tryptophan biosynthesis